# Citrate cycle (TCA cycle) - Synechococcus sp. CBW1002
KEGG pathway synz00020
Organism: Synechococcus sp. CBW1002 (Prokaryotes > Bacteria > Cyanobacteriota > Synechococcus)
Projected from a reference pathway through KEGG orthologs, so not all of it need apply to this organism.
Only part of this genome's gene assignments is listed here.
Class: Metabolism > Carbohydrate metabolism

[Pyruvate oxidation, pyruvate => acetyl-CoA (module M00307, complete in this genome)]
Step 1: Pyruvate + Thiamin diphosphate => 2-(alpha-Hydroxyethyl)thiamine diphosphate. Pyruvate + Thiamin diphosphate <=> 2-(alpha-Hydroxyethyl)thiamine diphosphate + CO2 (R00014, EC 1.2.4.1). Catalysed by pyruvate dehydrogenase E1 component subunit alpha: pdhA (H8F24_10440).
Step 2: 2-(alpha-Hydroxyethyl)thiamine diphosphate + Enzyme N6-(lipoyl)lysine <=> [Dihydrolipoyllysine-residue acetyltransferase] S-acetyldihydrolipoyllysine + Thiamin diphosphate (R03270, EC 1.2.4.1). Catalysed by pyruvate dehydrogenase E1 component subunit alpha: pdhA.
Step 3: [Dihydrolipoyllysine-residue acetyltransferase] S-acetyldihydrolipoyllysine <=> Acetyl-CoA + Enzyme N6-(dihydrolipoyl)lysine. Reaction R02569.
Alternative to steps 1-3: Pyruvate => Acetyl-CoA. Pyruvate + CoA + NAD+ <=> Acetyl-CoA + CO2 + NADH + H+ (R00209, EC 1.2.1.104). Catalysed by pyruvate dehydrogenase E1 component subunit alpha: pdhA; dihydrolipoyl dehydrogenase: lpdA (H8F24_10115). Alternatively: 2 Reduced ferredoxin + Acetyl-CoA + CO2 + 2 H+ <=> 2 Oxidized ferredoxin + Pyruvate + CoA (R01196, EC 1.2.7.1). Catalysed by pyruvate-ferredoxin/flavodoxin oxidoreductase: nifJ (H8F24_10955). Alternatively: Pyruvate + CoA + Oxidized flavodoxin <=> Acetyl-CoA + CO2 + Reduced flavodoxin (R10866, EC 1.2.8.1). Catalysed by pyruvate-ferredoxin/flavodoxin oxidoreductase: nifJ.
Step 4: Enzyme N6-(dihydrolipoyl)lysine <=> Enzyme N6-(lipoyl)lysine. Enzyme N6-(dihydrolipoyl)lysine + NAD+ <=> Enzyme N6-(lipoyl)lysine + NADH + H+ (R07618, EC 1.8.1.4). Catalysed by dihydrolipoyl dehydrogenase: lpdA.

[Citrate cycle, first carbon oxidation, oxaloacetate => 2-oxoglutarate (module M00010, complete in this genome)]
Step 1: Oxaloacetate + Acetyl-CoA <=> Citrate. Reaction R00351.
Step 2: Citrate <=> Isocitrate. Citrate <=> cis-Aconitate + H2O (R01325, EC 4.2.1.3). Catalysed by aconitate hydratase 2 / 2-methylisocitrate dehydratase: acnB (H8F24_05590). Then: Isocitrate <=> cis-Aconitate + H2O (R01900, EC 4.2.1.3). Catalysed by aconitate hydratase 2 / 2-methylisocitrate dehydratase: acnB. Alternatively: Citrate <=> Isocitrate (R01324, EC 4.2.1.3). Catalysed by aconitate hydratase 2 / 2-methylisocitrate dehydratase: acnB.
Step 3: Isocitrate => 2-Oxoglutarate. Reaction R01899 then R00268 or R00267 or R00709.

[Further reactions]
Fumarate <=> (S)-Malate. (S)-Malate <=> Fumarate + H2O (R01082, EC 4.2.1.2). Catalysed by fumarate hydratase, class II: fumC (H8F24_17220).

[Modules complete in this genome]
Citrate cycle, first carbon oxidation, oxaloacetate => 2-oxoglutarate (M00010)
Pyruvate oxidation, pyruvate => acetyl-CoA (M00307)
